Transport, mitochondria in Chlamydomonas reinhardtii
Subsystem of model_merged_ori (HerbertYao/algal-pcFBA), a genome-scale metabolic model of Chlamydomonas reinhardtii. It holds 129 reactions and 66 genes.

1. reduced glutathione transport via diffusion, mitchondria (GTHRDtm)
   Reduced glutathione [cytosol] <=> Reduced glutathione [mitochondria]

2. 1-Aminocyclopropane-1-carboxylate transport, mitochondria (1ACPCtm)
   1-Aminocyclopropane-1-carboxylate [cytosol] <=> 1-Aminocyclopropane-1-carboxylate [mitochondria]

3. 2,3-Dihydroxy-3-methylbutanoate transport, mitochondria (23DHMBtm)
   (R)-2,3-Dihydroxy-3-methylbutanoate [cytosol] <=> (R)-2,3-Dihydroxy-3-methylbutanoate [mitochondria]

4. 2-Dehydropantoate transport, mitochondria (2DHPtm)
   2-Dehydropantoate [cytosol] <=> 2-Dehydropantoate [mitochondria]

5. glycerate transport, mitochondria (2PGtm)
   D-Glycerate 2-phosphate [cytosol] <=> D-Glycerate 2-phosphate [mitochondria]

6. 3-(4-hydroxyphenyl)pyruvate mitochondrial transport via proton symport (34HPPt2m)
   3-(4-Hydroxyphenyl)pyruvate [cytosol] + H+ [cytosol] <=> 3-(4-Hydroxyphenyl)pyruvate [mitochondria] + H+ [mitochondria]

7. 3-Methyl-2-oxopentanoate transport, diffusion, mitochondria (3MOPtm)
   (S)-3-Methyl-2-oxopentanoate [cytosol] <=> (S)-3-Methyl-2-oxopentanoate [mitochondria]

8. 4-aminobutanoate transport via diffusion, mitochondria (4ABUTtm)
   4-Aminobutanoate [cytosol] <=> 4-Aminobutanoate [mitochondria]

9. 4-Methyl-2-oxopentanoate transport via diffusion, mitochondria (4MOPtm)
   4-Methyl-2-oxopentanoate [cytosol] <=> 4-Methyl-2-oxopentanoate [mitochondria]

10. 5-Formyltetrahydrofolate uptake carrier, mitochondria (5FTHFtm)
   5-Formyltetrahydrofolate [cytosol] + H+ [cytosol] + 4.2735 enzyme_5FTHFtm <=> 5-Formyltetrahydrofolate [mitochondria] + H+ [mitochondria] + 4.2735 enzyme_5FTHFtm_rev
   Genes: Cre01.g007737

11. 5-Methylthioadenosine transport via diffusion, mitochondria (5MTAtm)
   5-Methylthioadenosine [cytosol] <=> 5-Methylthioadenosine [mitochondria]

12. Acetoacetate transport via diffusion, mitochondria (ACACtm)
   Acetoacetate [cytosol] <=> Acetoacetate [mitochondria]

13. Acetyl-CoA:CoA antiporter, mitochondrial (ACCOAtm)
   Acetyl-CoA [cytosol] + Coenzyme A [mitochondria] + 4.2735 enzyme_ACCOAtm <=> Acetyl-CoA [mitochondria] + Coenzyme A [cytosol] + 4.2735 enzyme_ACCOAtm_rev
   Genes: Cre07.g339554

14. acetate transport, mitochondrial (ACtm)
   Acetate [cytosol] <=> Acetate [mitochondria]

15. Equilibrative nucleoside transporter, mitochondrial (ADNtm)
   Adenosine [cytosol] + 4.2735 enzyme_ADNtm <=> Adenosine [mitochondria] + 4.2735 enzyme_ADNtm_rev
   Genes: Cre16.g690319

16. beta-alanine transport, mitochondria (ALABtm)
   beta-Alanine [cytosol] <=> beta-Alanine [mitochondria]

17. Neutral amino acid transporter (ala-L), mitochondrial (ALANA1tm)
   L-Alanine [cytosol] + Sodium [cytosol] + 4.2735 enzyme_ALANA1tm <=> L-Alanine [mitochondria] + Sodium [mitochondria] + 4.2735 enzyme_ALANA1tm_rev
   Genes: Cre02.g112000

18. Amino acid transporter (ala-L), mitochondrial (ALAtm)
   L-Alanine [cytosol] + H+ [cytosol] + 4.2735 enzyme_ALAtm <=> L-Alanine [mitochondria] + H+ [mitochondria] + 4.2735 enzyme_ALAtm_rev
   Genes: Cre01.g041050 or Cre07.g329050

19. Allantoin permease, mitochondrial (ALLTNtm)
   Allantoin [cytosol] + H+ [cytosol] + 4.2735 enzyme_ALLTNtm <=> Allantoin [mitochondria] + 2 H+ [mitochondria] + 4.2735 enzyme_ALLTNtm_rev
   Genes: Cre09.g389356

20. allantoate transport via diffusion, mitochondria (ALLTTtm)
   Allantoate [cytosol] <=> Allantoate [mitochondria]

21. S-Adenosylmethioninamine transport via diffusion, mitochondria (AMETAMtm)
   S-Adenosylmethioninamine [cytosol] <=> S-Adenosylmethioninamine [mitochondria]

22. S-Adenosyl-L-methionine reversible transport, mitochondrial (AMETt2m)
   S-Adenosyl-L-homocysteine [cytosol] + S-Adenosyl-L-methionine [mitochondria] + 4.2735 enzyme_AMETt2m <=> S-Adenosyl-L-homocysteine [mitochondria] + S-Adenosyl-L-methionine [cytosol] + 4.2735 enzyme_AMETt2m_rev
   Genes: Cre06.g286250

23. Asparagine/Na+ symporter, mitochondrial (ASNNA1tm)
   L-Asparagine [cytosol] + Sodium [cytosol] + 4.2735 enzyme_ASNNA1tm <=> L-Asparagine [mitochondria] + H+ [mitochondria] + Sodium [mitochondria] + 4.2735 enzyme_ASNNA1tm_rev
   Genes: Cre02.g112000

24. Asparagine/H+ symporter, mitochondrial (ASNtm)
   L-Asparagine [cytosol] + H+ [cytosol] + 4.2735 enzyme_ASNtm <=> L-Asparagine [mitochondria] + 2 H+ [mitochondria] + 4.2735 enzyme_ASNtm_rev
   Genes: Cre13.g572200

25. Aspartate:Na+ symporter, mitochondrial (ASPNA1tm)
   L-Aspartate [cytosol] + Sodium [cytosol] + 4.2735 enzyme_ASPNA1tm <=> L-Aspartate [mitochondria] + Sodium [mitochondria] + 4.2735 enzyme_ASPNA1tm_rev
   Genes: Cre10.g456400

26. Amino acid transporter (asp-L), mitochondrial (ASPtm)
   L-Aspartate [cytosol] + H+ [cytosol] + 4.2735 enzyme_ASPtm <=> L-Aspartate [mitochondria] + H+ [mitochondria] + 4.2735 enzyme_ASPtm_rev
   Genes: Cre06.g264450

27. citrulline transport via diffusion, mitochondria (CITRLtm)
   L-Citrulline [cytosol] <=> L-Citrulline [mitochondria]

28. CO2 transport, mitochondrial (CO2tm)
   CO2 [cytosol] <=> CO2 [mitochondria]

29. CoA transporter (COAtm)
   Coenzyme A [cytosol] <=> Coenzyme A [mitochondria]

30. Deoxynucleotide carrier (datp), mitochondrial (DATPtm)
   dADP [cytosol] + dATP [mitochondria] + 4.2735 enzyme_DATPtm <=> dADP [mitochondria] + dATP [cytosol] + 4.2735 enzyme_DATPtm_rev
   Genes: Cre03.g200543

31. Deoxynucleotide carrier (dctp), mitochondrial (DCTPtm)
   dCDP [cytosol] + dCTP [mitochondria] + 4.2735 enzyme_DCTPtm <=> dCDP [mitochondria] + dCTP [cytosol] + 4.2735 enzyme_DCTPtm_rev
   Genes: Cre03.g200543

32. Deoxynucleotide carrier (dgtp), mitochondrial (DGTPtm)
   dGDP [cytosol] + dGTP [mitochondria] + 4.2735 enzyme_DGTPtm <=> dGDP [mitochondria] + dGTP [cytosol] + H+ [mitochondria] + 4.2735 enzyme_DGTPtm_rev
   Genes: Cre03.g200543

33. (S)-Dihydroorotate transport via diffusion, mitochondria (DHORStm)
   (S)-Dihydroorotate [cytosol] <=> (S)-Dihydroorotate [mitochondria] + H+ [mitochondria]

34. D-lactate transport, mitochondrial (D_LACtm)
   H+ [cytosol] + D-Lactate [cytosol] <=> H+ [mitochondria] + D-Lactate [mitochondria]

35. Deoxynucleotide carrier (dttp), mitochondrial (DTTPtm)
   dTDP [cytosol] + dTTP [mitochondria] + 4.2735 enzyme_DTTPtm <=> dTDP [mitochondria] + dTTP [cytosol] + 4.2735 enzyme_DTTPtm_rev
   Genes: Cre03.g200543

36. ethanol transport to mitochondria (diffusion) (ETOHtm)
   Ethanol [cytosol] <=> Ethanol [mitochondria]

37. butanoyl-CoA transport (mitochondria) (FA40COAtm)
   Butanoyl-CoA [cytosol] <=> Butanoyl-CoA [mitochondria]

38. FADH2 transport, mitochondria (FADH2tm)
   Flavin adenine dinucleotide reduced [cytosol] <=> Flavin adenine dinucleotide reduced [mitochondria]

39. FAD transport by free diffusion, mitochondria (FADtm)
   Flavin adenine dinucleotide oxidized [cytosol] <=> Flavin adenine dinucleotide oxidized [mitochondria]

40. farnesyl pyrophosphate transport, mitochondria (FRDPtm)
   trans,trans-Farnesyl diphosphate [cytosol] <=> trans,trans-Farnesyl diphosphate [mitochondria]

41. glycolate transport, mitochondria (GLYCLTtm)
   Glycolate [cytosol] <=> Glycolate [mitochondria]

42. Neutral amino acid transporter (gly), mitochondrial (GLYNA1tm)
   Glycine [cytosol] + Sodium [cytosol] + 4.2735 enzyme_GLYNA1tm <=> Glycine [mitochondria] + Sodium [mitochondria] + 4.2735 enzyme_GLYNA1tm_rev
   Genes: Cre02.g112000

43. Amino acid transporter (gly), mitochondrial (GLYtm)
   Glycine [cytosol] + H+ [cytosol] + 4.2735 enzyme_GLYtm <=> Glycine [mitochondria] + H+ [mitochondria] + 4.2735 enzyme_GLYtm_rev
   Genes: Cre01.g041050 or Cre07.g329050

44. GMP transport, mitochondria (GMPtm)
   GMP [cytosol] <=> GMP [mitochondria] + H+ [mitochondria]

45. hydrogen peroxide transport via diffusion, mitochondria (H2O2tm)
   Hydrogen peroxide [cytosol] <=> Hydrogen peroxide [mitochondria]

46. H2O transport, mitochondrial (H2Otm)
   H2O [cytosol] + 4.2735 enzyme_H2Otm <=> H2O [mitochondria] + 4.2735 enzyme_H2Otm_rev
   Genes: Cre12.g549300 or Cre17.g711250

47. hydrogen transport, mitochondria (H2tm)
   H2 [cytosol] <=> H2 [mitochondria]

48. homocysteine transport, mitochondria (HCYStm)
   L-Homocysteine [cytosol] <=> L-Homocysteine [mitochondria]

49. Hydroxymethylglutaryl-CoA reversible mitochondrial transport (HMGCOAtm)
   Hydroxymethylglutaryl-CoA [cytosol] <=> Hydroxymethylglutaryl-CoA [mitochondria]

50. Vacuolar amino acid transporter (ile-L), mitochondrial (ILEtm)
   H+ [cytosol] + L-Isoleucine [cytosol] + 4.2735 enzyme_ILEtm <=> H+ [mitochondria] + L-Isoleucine [mitochondria] + 4.2735 enzyme_ILEtm_rev
   Genes: Cre13.g572200

51. Vacuolar amino acid transporter (leu-L), mitochondrial (LEUtm)
   H+ [cytosol] + L-Leucine [cytosol] + 4.2735 enzyme_LEUtm <=> H+ [mitochondria] + L-Leucine [mitochondria] + 4.2735 enzyme_LEUtm_rev
   Genes: Cre13.g572200

52. 5,10-Methenyltetrahydrofolate uptake carrier, mitochondria (METHFtm)
   H+ [cytosol] + 5,10-Methenyltetrahydrofolate [cytosol] + 4.2735 enzyme_METHFtm <=> H+ [mitochondria] + 5,10-Methenyltetrahydrofolate [mitochondria] + 4.2735 enzyme_METHFtm_rev
   Genes: Cre01.g007737

53. methionine transport, mitochondria (METtm)
   L-Methionine [cytosol] <=> L-Methionine [mitochondria]

54. 5,10-Methylenetetrahydrofolate uptake carrier, mitochondria (MLTHFtm)
   H+ [cytosol] + 5,10-Methylenetetrahydrofolate [cytosol] + 4.2735 enzyme_MLTHFtm <=> H+ [mitochondria] + 5,10-Methylenetetrahydrofolate [mitochondria] + 4.2735 enzyme_MLTHFtm_rev
   Genes: Cre01.g007737

55. Na+/H+ antiporter, mitochondrial (NA1Htm)
   H+ [mitochondria] + Sodium [cytosol] + 4.2735 enzyme_NA1Htm <=> H+ [cytosol] + Sodium [mitochondria] + 4.2735 enzyme_NA1Htm_rev
   Genes: Cre16.g671250 or Cre09.g395288

56. Voltage-sensitive Na+ channel, mitochondrial (NA1tm)
   Sodium [cytosol] + 4.2735 enzyme_NA1tm <=> Sodium [mitochondria] + 4.2735 enzyme_NA1tm_rev
   Genes: Cre16.g665100

57. nad transport, mitochondrial (NADtm)
   Nicotinamide adenine dinucleotide [cytosol] <=> Nicotinamide adenine dinucleotide [mitochondria]

58. ammonia transport, mitochondria (NH4tm)
   H+ [cytosol] + Ammonium [cytosol] + 4.2735 enzyme_NH4tm <=> H+ [mitochondria] + Ammonium [mitochondria] + 4.2735 enzyme_NH4tm_rev
   Genes: Cre13.g569850 or Cre02.g111050 or Cre03.g159254 or Cre07.g355650 or Cre09.g400750 or Cre14.g629920 or Cre06.g293051 or Cre12.g531000

59. O2 transport (diffusion) (O2tmr)
   O2 [cytosol] <=> O2 [mitochondria]

60. Dicarboxylate/tricarboxylate carrier (oaa:icit), mitochondrial (OAAICITtm)
   Isocitrate [mitochondria] + Oxaloacetate [cytosol] + 4.2735 enzyme_OAAICITtm <=> Isocitrate [cytosol] + Oxaloacetate [mitochondria] + 4.2735 enzyme_OAAICITtm_rev
   Genes: Cre16.g672650

61. Dicarboxylate/tricarboxylate carrier (akg:icit), mitochondrial (AKGICITtm)
   2-Oxoglutarate [cytosol] + Isocitrate [mitochondria] + 4.2735 enzyme_AKGICITtm <=> 2-Oxoglutarate [mitochondria] + Isocitrate [cytosol] + 4.2735 enzyme_AKGICITtm_rev
   Genes: Cre16.g672650

62. 2-oxoglutarate transport to mitochondriat by sodium-ion symport (AKG_na_tm)
   2-Oxoglutarate [cytosol] + Sodium [cytosol] <=> 2-Oxoglutarate [mitochondria] + Sodium [mitochondria]

63. Dicarboxylate/tricarboxylate carrier (akg:cit), mitochondrial (AKGCITtm)
   2-Oxoglutarate [cytosol] + Citrate [mitochondria] + 4.2735 enzyme_AKGCITtm <=> 2-Oxoglutarate [mitochondria] + Citrate [cytosol] + 4.2735 enzyme_AKGCITtm_rev
   Genes: Cre16.g672650

64. Dicarboxylate/tricarboxylate carrier (mal:akg), mitochondrial (MALAKGtm)
   2-Oxoglutarate [mitochondria] + L-Malate [cytosol] + 4.2735 enzyme_MALAKGtm <=> 2-Oxoglutarate [cytosol] + L-Malate [mitochondria] + 4.2735 enzyme_MALAKGtm_rev
   Genes: Cre16.g672650

65. Dicarboxylate/tricarboxylate carrier (oaa:akg), mitochondrial (OAAAKGtm)
   2-Oxoglutarate [mitochondria] + Oxaloacetate [cytosol] + 4.2735 enzyme_OAAAKGtm <=> 2-Oxoglutarate [cytosol] + Oxaloacetate [mitochondria] + 4.2735 enzyme_OAAAKGtm_rev
   Genes: Cre16.g672650

66. Dicarboxylate/tricarboxylate carrier (mal:oaa), mitochondrial (MALOAAtm)
   L-Malate [mitochondria] + Oxaloacetate [cytosol] + 4.2735 enzyme_MALOAAtm <=> L-Malate [cytosol] + Oxaloacetate [mitochondria] + 4.2735 enzyme_MALOAAtm_rev
   Genes: Cre16.g672650

67. dicarboxylate transport, mitochondrial (DICtm)
   L-Malate [cytosol] + Succinate [mitochondria] <=> L-Malate [mitochondria] + Succinate [cytosol]

68. L-malate transport to mitochondria by sodium-ion symport (MAL_na_tm)
   L-Malate [cytosol] + Sodium [cytosol] <=> L-Malate [mitochondria] + Sodium [mitochondria]

69. Dicarboxylate/tricarboxylate carrier (mal:cit), mitochondrial (MALCITtm)
   Citrate [mitochondria] + L-Malate [cytosol] + 4.2735 enzyme_MALCITtm <=> Citrate [cytosol] + L-Malate [mitochondria] + 4.2735 enzyme_MALCITtm_rev
   Genes: Cre16.g672650

70. Dicarboxylate/tricarboxylate carrier (cit:icit), mitochondrial (CITICITtm)
   Citrate [cytosol] + Isocitrate [mitochondria] + 4.2735 enzyme_CITICITtm <=> Citrate [mitochondria] + Isocitrate [cytosol] + 4.2735 enzyme_CITICITtm_rev
   Genes: Cre16.g672650

71. Dicarboxylate/tricarboxylate carrier (oaa:cit), mitochondrial (OAACITtm)
   Citrate [mitochondria] + Oxaloacetate [cytosol] + 4.2735 enzyme_OAACITtm <=> Citrate [cytosol] + Oxaloacetate [mitochondria] + 4.2735 enzyme_OAACITtm_rev
   Genes: Cre16.g672650

72. Dicarboxylate/tricarboxylate carrier (mal:icit), mitochondrial (MALICITtm)
   Isocitrate [mitochondria] + L-Malate [cytosol] + 4.2735 enzyme_MALICITtm <=> Isocitrate [cytosol] + L-Malate [mitochondria] + 4.2735 enzyme_MALICITtm_rev
   Genes: Cre16.g672650

73. Succinate/fumarate antiporter, mitochondrial (SUCFUMtmr)
   Fumarate [mitochondria] + Succinate [cytosol] + 4.2735 enzyme_SUCFUMtmr <=> Fumarate [cytosol] + Succinate [mitochondria] + 4.2735 enzyme_SUCFUMtmr_rev
   Genes: Cre06.g260200

74. protoheme transport (mitochondria) (PHEMEtm)
   Protoheme [cytosol] <=> Protoheme [mitochondria]

75. Phosphate carrier, mitochondrial (PIcm)
   Phosphate [cytosol] + 4.2735 enzyme_PIcm <=> Phosphate [mitochondria] + 4.2735 enzyme_PIcm_rev
   Genes: Cre03.g172300

76. Pi:Na+ symporter, mitochondrial (PINA1tm)
   Sodium [cytosol] + Phosphate [cytosol] + 4.2735 enzyme_PINA1tm <=> Sodium [mitochondria] + Phosphate [mitochondria] + 4.2735 enzyme_PINA1tm_rev
   Genes: Cre16.g676757 or Cre12.g489400 or Cre12.g491600 or Cre02.g144650 or Cre02.g144750 or Cre07.g325740 or Cre07.g325741 or Cre02.g144700

77. phosphate transport, mitochondrial (PItm)
   H+ [cytosol] + Phosphate [cytosol] + 4.2735 enzyme_PItm <=> H+ [mitochondria] + Phosphate [mitochondria] + 4.2735 enzyme_PItm_rev
   Genes: Cre16.g686750 or Cre16.g686850 or Cre02.g075050

78. palmitoyl-CoA transport (mitochondria) (PMTCOAtm)
   Palmitoyl-CoA (n-C16:0CoA) [mitochondria] <=> Palmitoyl-CoA (n-C16:0CoA) [cytosol]

79. pantothentate transport, mitochondria (PNTORtm)
   (R)-Pantothenate [cytosol] <=> (R)-Pantothenate [mitochondria]

80. propanoate transport, mitochondria (PPAtm)
   Propionate (n-C3:0) [cytosol] <=> Propionate (n-C3:0) [mitochondria]

81. propanoyl-CoA transport, mitochondria (PPCOAtm)
   Propanoyl-CoA [cytosol] <=> Propanoyl-CoA [mitochondria]

82. Proline/Na+ symporter, mitochondrial (PRONA1tm)
   Sodium [cytosol] + L-Proline [cytosol] + 4.2735 enzyme_PRONA1tm <=> Sodium [mitochondria] + L-Proline [mitochondria] + 4.2735 enzyme_PRONA1tm_rev
   Genes: Cre02.g112000 or Cre06.g273200

83. Proline/H+ symporter, mitochondrial (PROtm)
   H+ [cytosol] + L-Proline [cytosol] + 4.2735 enzyme_PROtm <=> H+ [mitochondria] + L-Proline [mitochondria] + 4.2735 enzyme_PROtm_rev
   Genes: Cre02.g112000 or Cre06.g273200

84. pyruvate transport by free diffusion, mitochondrial (PYRtm)
   Pyruvate [cytosol] <=> Pyruvate [mitochondria]

85. Selenite transport via diffusion, mitochondria (SELTtm)
   Selenite [cytosol] <=> Selenite [mitochondria]

86. Neutral amino acid transporter (ser-L), mitochondrial (SERNA1tm)
   Sodium [cytosol] + L-Serine [cytosol] + 4.2735 enzyme_SERNA1tm <=> Sodium [mitochondria] + L-Serine [mitochondria] + 4.2735 enzyme_SERNA1tm_rev
   Genes: Cre02.g112000

87. Amino acid transporter (ser-L), mitochondrial (SERtm)
   H+ [cytosol] + L-Serine [cytosol] + 4.2735 enzyme_SERtm <=> H+ [mitochondria] + L-Serine [mitochondria] + 4.2735 enzyme_SERtm_rev
   Genes: Cre01.g041050 or Cre07.g329050

88. Sulfate:Na+ symporter, mitochondrial (SO4NA1tm)
   Sodium [cytosol] + Sulfate [cytosol] <=> Sodium [mitochondria] + Sulfate [mitochondria]

89. spermidine:proton antiporter (reversible), mitochondria (SPMDtmr)
   H+ [mitochondria] + Spermidine [cytosol] + 4.2735 enzyme_SPMDtmr <=> H+ [cytosol] + Spermidine [mitochondria] + 4.2735 enzyme_SPMDtmr_rev
   Genes: Cre02.g095076

90. Tetrahydrofolate uptake carrier, mitochondria (THFtm)
   H+ [cytosol] + 5,6,7,8-Tetrahydrofolate [cytosol] + 4.2735 enzyme_THFtm <=> H+ [mitochondria] + 5,6,7,8-Tetrahydrofolate [mitochondria] + 4.2735 enzyme_THFtm_rev
   Genes: Cre01.g007737

91. Neutral amino acid transporter (thr-L), mitochondrial (THRNA1tm)
   Sodium [cytosol] + L-Threonine [cytosol] + 4.2735 enzyme_THRNA1tm <=> Sodium [mitochondria] + L-Threonine [mitochondria] + 4.2735 enzyme_THRNA1tm_rev
   Genes: Cre02.g112000

92. Amino acid transporter (thr-L), mitochondrial (THRtm)
   H+ [cytosol] + L-Threonine [cytosol] + 4.2735 enzyme_THRtm <=> H+ [mitochondria] + L-Threonine [mitochondria] + 4.2735 enzyme_THRtm_rev
   Genes: Cre01.g041050 or Cre07.g329050

93. Tyrosine permease, mitochondrial (TYRtm)
   H+ [cytosol] + L-Tyrosine [cytosol] + 4.2735 enzyme_TYRtm <=> H+ [mitochondria] + L-Tyrosine [mitochondria] + 4.2735 enzyme_TYRtm_rev
   Genes: Cre13.g572200

94. udp intracellular transport, mitochondria (UDPtm)
   UDP [cytosol] <=> UDP [mitochondria]

95. Urate permease, mitochondrial (URATEtm)
   H+ [cytosol] + Urate [cytosol] + 4.2735 enzyme_URATEtm <=> H+ [mitochondria] + Urate [mitochondria] + 4.2735 enzyme_URATEtm_rev
   Genes: Cre10.g433200 or Cre10.g433250 or Cre10.g442600 or Cre10.g442800

96. Urea active transporter, mitochondrial (UREAtm)
   Sodium [cytosol] + Urea [cytosol] + 4.2735 enzyme_UREAtm <=> Sodium [mitochondria] + Urea [mitochondria] + 4.2735 enzyme_UREAtm_rev
   Genes: Cre17.g703800 or Cre08.g360200 or Cre08.g360250

97. utp transport, mitochondria (UTPtm)
   UTP [cytosol] <=> UTP [mitochondria]

98. Amino acid transporter (val-L), mitochondrial (VALtm)
   H+ [cytosol] + L-Valine [cytosol] + 4.2735 enzyme_VALtm <=> H+ [mitochondria] + L-Valine [mitochondria] + 4.2735 enzyme_VALtm_rev
   Genes: Cre01.g041050 or Cre07.g329050

99. Ascorbate transport, mitochondria (ASCBtm)
   Ascorbate [cytosol] <=> Ascorbate [mitochondria]

100. biotin transport, mitochondria (BTNtm)
   Biotin [cytosol] <=> Biotin [mitochondria]

101. 5-Phospho-alpha-D-ribose 1-diphosphate transport, mitochondria (PRPPtm)
   5-Phospho-alpha-D-ribose 1-diphosphate [cytosol] <=> 5-Phospho-alpha-D-ribose 1-diphosphate [mitochondria]

102. Nicotinate D-ribonucleotide transport, mitochondria (NICRNTtm)
   Nicotinate D-ribonucleotide [mitochondria] <=> Nicotinate D-ribonucleotide [cytosol]

103. (S)-ureidoglycolate transport, mitochondria (URDGLYCAtm)
   (-)-Ureidoglycolate [cytosol] <=> (-)-Ureidoglycolate [mitochondria]

104. Thiamine diphosphate transport, mitochondria (THMPPtm)
   Thiamine diphosphate [cytosol] <=> Thiamine diphosphate [mitochondria]

105. Thiosulfate transport, mitochondria (TSULtm2)
   Thiosulfate [cytosol] <=> Thiosulfate [mitochondria]

106. 2-(2-Carboxy-4-methylthiazol-5-yl)ethyl phosphate transport, mitochondria (CMTEPtm)
   2-(2-Carboxy-4-methylthiazol-5-yl)ethyl phosphate [cytosol] <=> 2-(2-Carboxy-4-methylthiazol-5-yl)ethyl phosphate [mitochondria]

107. Nicotinamide transport, mitochondria (NCAMtm)
   Nicotinamide [cytosol] <=> Nicotinamide [mitochondria]

108. sulfur transport, mitochondria (Stm)
   Sulfur [cytosol] <=> Sulfur [mitochondria]

109. PAPS:PAP antiporter, mitochondria (PAPSPAPtm)
   Adenosine 3',5'-bisphosphate [cytosol] + 3'-Phosphoadenylyl sulfate [mitochondria] + 4.2735 enzyme_PAPSPAPtm <=> Adenosine 3',5'-bisphosphate [mitochondria] + 3'-Phosphoadenylyl sulfate [cytosol] + 4.2735 enzyme_PAPSPAPtm_rev
   Genes: Cre06.g260100

110. Dihydroxyacetone phosphate transport, mitochondria (DHAPtm)
   Dihydroxyacetone phosphate [cytosol] <=> Dihydroxyacetone phosphate [mitochondria]

111. cysteine transport, mitochondria (CYStm)
   L-Cysteine [cytosol] <=> L-Cysteine [mitochondria]

112. sulfite tranport, mitochondria (SO3tm)
   HSO3- [cytosol] <=> HSO3- [mitochondria]

113. Gamma-aminobutyric acid permease, mitochondrial (4ABUTtmi)
   4-Aminobutanoate [cytosol] + H+ [cytosol] + 4.2735 enzyme_4ABUTtmi => 4-Aminobutanoate [mitochondria] + H+ [mitochondria] + 4.2735 enzyme_4ABUTtmi_rev
   Genes: Cre04.g226150

114. efflux pump for O-acetylserine, mitochondria (ACSERtmi)
   O-Acetyl-L-serine [mitochondria] + 4.2735 enzyme_ACSERtmi => O-Acetyl-L-serine [cytosol] + 4.2735 enzyme_ACSERtmi_rev
   Genes: Cre12.g507950

115. ADP/ATP transporter, mitochondrial (ATP_3h_tm)
   ADP [mitochondria] + ATP [cytosol] + 3 H+ [mitochondria] + 4.2735 enzyme_ATP_3h [tm] => ADP [cytosol] + ATP [mitochondria] + 3 H+ [cytosol] + 4.2735 enzyme_ATP_3h_tm_rev
   Genes: Cre06.g307300 or Cre09.g386650 or Cre09.g394800

116. formate transport out via proton symport, mitochondrial (FORtmi)
   Formate [mitochondria] + H+ [mitochondria] + 4.2735 enzyme_FORtmi => Formate [cytosol] + H+ [cytosol] + 4.2735 enzyme_FORtmi_rev
   Genes: Cre01.g012050 or Cre04.g217915 or Cre07.g335600

117. Vacuolar amino acid transporter (gln-L), mitochondrial (GLNtm)
   L-Glutamine [cytosol] + H+ [cytosol] + 4.2735 enzyme_GLNtm => L-Glutamine [mitochondria] + H+ [mitochondria] + 4.2735 enzyme_GLNtm_rev
   Genes: Cre13.g572200

118. hco3 transport, mitochondria (HCO3_h_tmi)
   H+ [cytosol] + Bicarbonate [cytosol] => H+ [mitochondria] + Bicarbonate [mitochondria]

119. Na+-translocating F-type ATPase, mitochondrial (NA1ATPasem), EC 3.6.3.15, 3.6.3.7
   ATP [mitochondria] + H2O [mitochondria] + Sodium [mitochondria] + 4.2735 enzyme_NA1ATPasem => ADP [mitochondria] + H+ [mitochondria] + Sodium [cytosol] + Phosphate [mitochondria] + 4.2735 enzyme_NA1ATPasem_rev
   Genes: Cre17.g698000 and (Cre10.g419050 or Cre02.g116750)

120. nadh transport, mitochondrial (NADHtm)
   Nicotinamide adenine dinucleotide - reduced [cytosol] => Nicotinamide adenine dinucleotide - reduced [mitochondria]

121. putrecine:proton symporter (irreversible), mitochondria (PTRCtmi)
   H+ [cytosol] + Putrescine [cytosol] + 4.2735 enzyme_PTRCtmi => H+ [mitochondria] + Putrescine [mitochondria] + 4.2735 enzyme_PTRCtmi_rev
   Genes: Cre06.g292350

122. spermidine:proton symporter (irreversible), mitochondria (SPMDtmi)
   H+ [cytosol] + Spermidine [cytosol] + 4.2735 enzyme_SPMDtmi => H+ [mitochondria] + Spermidine [mitochondria] + 4.2735 enzyme_SPMDtmi_rev
   Genes: Cre06.g292350

123. Thiosulfate porter, mitochondria (TSULtm), EC 3.6.3.25
   ATP [cytosol] + H2O [cytosol] + Thiosulfate [cytosol] + 4.2735 enzyme_TSULtm => ADP [cytosol] + H+ [cytosol] + Phosphate [cytosol] + Thiosulfate [mitochondria] + 4.2735 enzyme_TSULtm_rev
   Genes: Cre06.g257000 and (Cre07.g348600 or Cre06.g273750 or Cre14.g616900)

124. L-Galactono-1,4-lactone transport, mitochondrial (GALTLtm)
   L-Galactono-1,4-lactone [cytosol] + H+ [cytosol] => L-Galactono-1,4-lactone [mitochondria] + H+ [mitochondria]

125. arginine transport, mitochondria (ARG_Ltm)
   L-Arginine [cytosol] <=> L-Arginine [mitochondria]

126. mitochondrial basic amino acid transporter, orn for arg-L (ORNtm)
   L-Arginine [mitochondria] + L-Ornithine [cytosol] + 4.2735 enzyme_ORNtm <=> L-Arginine [cytosol] + L-Ornithine [mitochondria] + 4.2735 enzyme_ORNtm_rev
   Genes: Cre17.g747797

127. Glutamate:Na+ symporter, mitochondrial (GLUNA1tm)
   L-Glutamate [cytosol] + Sodium [cytosol] + 4.2735 enzyme_GLUNA1tm <=> L-Glutamate [mitochondria] + Sodium [mitochondria] + 4.2735 enzyme_GLUNA1tm_rev
   Genes: Cre10.g456400

128. Amino acid transporter (glu-L), mitochondrial (GLUtm)
   L-Glutamate [cytosol] + H+ [cytosol] + 4.2735 enzyme_GLUtm <=> L-Glutamate [mitochondria] + H+ [mitochondria] + 4.2735 enzyme_GLUtm_rev
   Genes: Cre06.g264450

129. Glutamate:gamma-aminobutyrate antiporter, mitochondrial irreversible (GLU4ABUTtmi)
   4-Aminobutanoate [cytosol] + L-Glutamate [mitochondria] + 4.2735 enzyme_GLU4ABUTtmi => 4-Aminobutanoate [mitochondria] + L-Glutamate [cytosol] + 4.2735 enzyme_GLU4ABUTtmi_rev
   Genes: Cre06.g292350

Genes: Cre01.g007737, Cre07.g339554, Cre16.g690319, Cre16.g672650, Cre02.g112000, Cre01.g041050, Cre07.g329050, Cre09.g389356, Cre06.g286250, Cre13.g572200, Cre10.g456400, Cre06.g264450, Cre03.g200543, Cre12.g549300, Cre17.g711250, Cre16.g671250, Cre09.g395288, Cre16.g665100, Cre13.g569850, Cre02.g111050, Cre03.g159254, Cre07.g355650, Cre09.g400750, Cre14.g629920, Cre06.g293051, Cre12.g531000, Cre17.g747797, Cre03.g172300, Cre16.g676757, Cre12.g489400, Cre12.g491600, Cre02.g144650, Cre02.g144750, Cre07.g325740, Cre07.g325741, Cre02.g144700, Cre16.g686750, Cre16.g686850, Cre02.g075050, Cre06.g273200, Cre02.g095076, Cre06.g260200, Cre10.g433200, Cre10.g433250, Cre10.g442600, Cre10.g442800, Cre17.g703800, Cre08.g360200, Cre08.g360250, Cre06.g260100, Cre04.g226150, Cre12.g507950, Cre06.g307300, Cre09.g386650, Cre09.g394800, Cre01.g012050, Cre04.g217915, Cre07.g335600, Cre06.g292350, Cre17.g698000, Cre10.g419050, Cre02.g116750, Cre06.g257000, Cre07.g348600, Cre06.g273750, Cre14.g616900